bin1.mdl (vicru93/Community-scale-metabolic-modelling-in-AD): Cell Envelope Biosynthesis
Organism: an organism or community that the file does not name
7 reactions and 7 genes.
The model file names no subsystems; reactions are grouped by the subsystem or pathway that their identifiers have in BiGG, VMH, KEGG or MetaCyc, so a group may be only a fragment of its pathway.

1. acyl-[acyl-carrier-protein] synthetase  (n-C16:1) (rxn08017_c0), EC 6.2.1.20
   ATP + ACP + hexadecenoate -> PPi + AMP + 2 H+ + Hexadecenoyl-ACP  (cytosol)
   Genes: Desemzia_incerta.CDS.964 and Desemzia_incerta.CDS.269 and Desemzia_incerta.CDS.964_mRNA and Desemzia_incerta.CDS.269_mRNA

2. 3-hydroxyacyl-[acyl-carrier-protein] dehydratase (n-C12:1) (rxn07976_c0), EC 4.2.1.61
   (R)-3-hydroxy-cis-dodec-5-enoyl-[acyl-carrier protein] <-> H2O + trans-3-cis-5-dodecenoyl-[acyl-carrier protein]  (cytosol)
   Genes: Desemzia_incerta.CDS.970_mRNA and Desemzia_incerta.CDS.970

3. laurate-[acyl-carrier-protein] ligase (rxn08020_c0), EC 6.2.1.20
   ATP + ddca + ACP -> PPi + AMP + H+ + Dodecanoyl-ACP  (cytosol)
   Genes: Desemzia_incerta.CDS.964 and Desemzia_incerta.CDS.269 and Desemzia_incerta.CDS.964_mRNA and Desemzia_incerta.CDS.269_mRNA

4. 3-hydroxyacyl-[acyl-carrier-protein] dehydratase (n-C18:0) (rxn07979_c0), EC 4.2.1.61
   R-3-Hydroxyoctadecanoyl-acyl-carrierprotein- <-> H2O + trans-octadec-2-enoyl-[acyl-carrier protein]  (cytosol)
   Genes: Desemzia_incerta.CDS.970_mRNA and Desemzia_incerta.CDS.970

5. enoyl-[acyl-carrier-protein] reductase (NADH) (n-C18:0) (rxn08396_c0), EC 1.3.1.9
   NADH + H+ + trans-octadec-2-enoyl-[acyl-carrier protein] <-> NAD + Octadecanoyl-ACP  (cytosol)
   Genes: Desemzia_incerta.CDS.965

6. acyl-[acyl-carrier-protein] synthetase  (n-C14:1) (rxn08015_c0), EC 6.2.1.20
   ATP + ACP + tetradecenoate -> PPi + AMP + 2 H+ + Tetradecenoyl-ACP  (cytosol)
   Genes: Desemzia_incerta.CDS.964 and Desemzia_incerta.CDS.269 and Desemzia_incerta.CDS.964_mRNA and Desemzia_incerta.CDS.269_mRNA

7. 3-hydroxyacyl-[acyl-carrier-protein] dehydratase (n-C14:1) (rxn07977_c0), EC 4.2.1.61
   (R)-3-hydroxy-cis-myristol-7-eoyl-[acyl-carrier protein] <-> H2O + trans-3-cis-7-myristoleoyl-[acyl-carrier protein]  (cytosol)
   Genes: Desemzia_incerta.CDS.970_mRNA and Desemzia_incerta.CDS.970